One subsystem of AGORA2 Helicobacter pylori GAM100Ai, a genome-scale metabolic model of Helicobacter pylori GAM100Ai, version 2.01: 23 reactions and 14 genes.
Reactions are grouped by the subsystem they have in other AGORA2 strains.

1. alcophosphamide:NAD+ oxidoreductase
   Aldophosphamide + H+ + NADH ⇌ Alcophosphamide + NAD+  (cytoplasm)
   Genes: HMPREF1391_RS09985 or WP_025449451.1 or WP_025449368.1 or HMPREF1391_RS06225

2. 2-carboxybenzaldehyde dehydrogenase
   H2O + NAD+ + o-Formylbenzoic acid ⇌ 2 H+ + NADH + Phthalate  (cytoplasm)
   Genes: HMPREF1391_RS06115 or WP_001918347.1

3. 2-chloro-2,5-dihydro-5-oxofuran-2-acetate lyase
   H+ + 2,3,5-Trichloro-cis,cis-muconate ⇌ Hydrochloric Acid + 2,5-Dichloro-carboxymethylenebut-2-en-4-olide  (cytoplasm)
   Genes: WP_001918317.1

4. 3-Chloro-cis,cis-muconate cycloisomerisation
   3-Chloro-cis,cis-muconate + H+ ⇌ Hydrochloric Acid + 4-Carboxymethylenebut-2-en-4-olide  (cytoplasm)
   Genes: WP_001918317.1

5. 2,5-Dichloro-cis,cis-muconate synthase
   Hydrochloric Acid + trans-2-Chlorodienelactone ⇌ 2,5-Dichloro-cis,cis-muconate + H+  (cytoplasm)
   Genes: WP_001918317.1

6. cis-3-Chloro-2-propene-1-ol:NAD+ oxidoreductase
   cis-3-Chloro-2-propene-1-ol + NAD+ ⇌ cis-3-Chloroallyl aldehyde + H+ + NADH  (cytoplasm)
   Genes: HMPREF1391_RS06225 or WP_025449451.1 or WP_025449368.1 or HMPREF1391_RS09985

7. 5-deoxy-5-fluorocytidine aminohydrolase
   5-Deoxy-5-fluorocytidine + H2O + H+ ⇌ 5-Deoxy-5-fluorouridine + Ammonium  (cytoplasm)
   Genes: HMPREF1391_RS06620

8. formaldehyde:NAD+ oxidoreductase (mycothiol-formylating)
   formaldehyde + Mycothiol + NAD+ ⇌ H+ + NADH + S-Formylmycothiol  (cytoplasm)
   Genes: WP_001918347.1 or HMPREF1391_RS06115

9. 5-fluoromuconolactone lyase (decyclizing)
   2-Fluoro-cis,cis-muconate + H+ ⇌ 5-Fluoromuconolactone  (cytoplasm)
   Genes: WP_001918317.1

10. 5-fluorouridine monophosphate:diphosphate phospho-alpha-D-ribosyl-transferase
   5-Fluorouracil + H+ + 5-Phospho-alpha-D-ribose 1-diphosphate ⇌ 5-Fluorouridine monophosphate + Diphosphate  (cytoplasm)
   Genes: WP_025449319.1

11. ATP:guanidinoethyyl-methyl-phosphate phosphotransferase
   ATP + Guanidinoethyl methyl phosphate ⇌ ADP + H+ + N-Phosphoguanidinoethyl methyl phosphate  (cytoplasm)
   Genes: HMPREF1391_RS03220

12. Trichloroethanol:NAD+ Oxidoreductase, EC 1.1.1.1
   Chloral Hydrate + H+ + NADH → Trichloroethanol + H2O + NAD+  (cytoplasm)
   Genes: WP_025449451.1 or WP_025449368.1 or HMPREF1391_RS06225 or HMPREF1391_RS09985
   KEGG R07105

13. 4-Hydroxymethylsalicylaldehyde: NAD+ Oxidoreductase
   2-Hydroxy-4-hydroxymethyl-benzaldehyde + H2O + NAD+ ⇌ 4-Hydroxymethylsalicylate + 2 H+ + NADH  (cytoplasm)
   Genes: WP_001918347.1 or HMPREF1391_RS06115

14. 1-Hydroxy-2-naphthaldehyde: NAD+ Oxidoreductase
   1-Hydroxy-2-naphthaldehyde + H2O + NAD+ ⇌ 1-Hydroxy-2-naphthoate + 2 H+ + NADH  (cytoplasm)
   Genes: HMPREF1391_RS06115 or WP_001918347.1

15. 4-hydroxy-5-phenyltetrahydro-1,3-oxazin-2-one:NAD+ oxidoreductase
   4-Hydroxy-5-phenyltetrahydro-1,3-oxazin-2-one + NAD+ ⇌ 5-Phenyl-1,3-oxazinane-2,4-dione + H+ + NADH  (cytoplasm)
   Genes: HMPREF1391_RS09985 or HMPREF1391_RS06225 or WP_025449451.1 or WP_025449368.1

16. ATP:5-methyldeoxycytidine-5-phosphate phosphotransferase
   ATP + Deoxy-5-methylcytidylate ⇌ 5-Methyldeoxycytidine diphosphate + ADP  (cytoplasm)
   Genes: WP_001148063.1

17. 3-Methylsalicylaldehyde: NAD+ Oxidoreductase
   H2O + 2-Hydroxy-3-methylbenzaldehyde + NAD+ ⇌ 3-Methylsalicylate + 2 H+ + NADH  (cytoplasm)
   Genes: WP_001918347.1 or HMPREF1391_RS06115

18. 1-Naphthaldehyde: NAD+ Oxidoreductase
   1-Naphthaldehyde + H2O + NAD+ ⇌ alpha-Naphthoic acid + 2 H+ + NADH  (cytoplasm)
   Genes: HMPREF1391_RS06115 or WP_001918347.1

19. 2-Naphthaldehyde: NAD+ Oxidoreductase
   2-Naphthaldehyde + H2O + NAD+ ⇌ beta-Naphthoic acid + 2 H+ + NADH  (cytoplasm)
   Genes: WP_001918347.1 or HMPREF1391_RS06115

20. 2-phenyl-1,3-propanediol monocarbamate:NAD+ oxidoreductase
   2-Phenyl-1,3-propanediol monocarbamate + NAD+ ⇌ 3-Carbamoyl-2-phenylpropionaldehyde + H+ + NADH  (cytoplasm)
   Genes: HMPREF1391_RS06225 or WP_025449368.1 or WP_025449451.1 or HMPREF1391_RS09985

21. trans-3-Chloro-2-propene-1-ol:NAD+ oxidoreductase
   NAD+ + trans-3-Chloro-2-propene-1-ol ⇌ H+ + NADH + trans-3-Chloroallyl aldehyde  (cytoplasm)
   Genes: WP_025449451.1 or WP_025449368.1 or HMPREF1391_RS06225 or HMPREF1391_RS09985

22. 6-thioinosine 5-monophosphate:NAD+ oxidoreductase
   6-Thioinosine 5-monophosphate + H2O + NAD+ ⇌ 6-Thioxanthine 5-monophosphate + H+ + NADH  (cytoplasm)
   Genes: WP_001221689.1

23. ATP:viomycin O-phosphotransferase
   ATP + Viomycin ⇌ ADP + H+ + O-Phosphoviomycin  (cytoplasm)
   Genes: HMPREF1391_RS10235 or WP_001918928.1

Subsystem: Xenobiotics metabolism